Path2Models BMID000000140787: Nicotinate and nicotinamide metabolism
Organism: Dyadobacter fermentans (strain ATCC 700827 / DSM 18053 / NS114)
16 reactions and 28 genes.
The model assigns no subsystems; reactions are grouped by the KEGG pathway of their KEGG reaction, so a group may be only a fragment of its pathway. Arrows are two-way because the pipeline did not curate directions.

- H(+) + hydrogen peroxide + Iminoaspartate <=> dioxygen + L-aspartate(1-) in the intracellular. L-aspartate:oxygen oxidoreductase (EC 1.4.3.16), encoded by Dfer_4734 or MetaCyc_GI24_4776_MONOMER.
- H(+) + H(+) + Iminoaspartate + NADPH <=> L-aspartate(1-) + NADP(+) in the intracellular. L-aspartate:NADP+ oxidoreductase (deaminating) (EC 1.4.1.21), encoded by Dfer_4734.
- H(+) + H(+) + NADH(2-) + Iminoaspartate <=> L-aspartate(1-) + NAD(+) in the intracellular. L-aspartate:NAD+ oxidoreductase (deaminating) (EC 1.4.1.21), encoded by Dfer_4734.
- H2O + ATP + deamido-NAD(2-) + L-glutamine zwitterion <=> H(+) + diphosphate(3-) + AMP + NAD(+) + L-glutamate in the intracellular. Deamido-NAD+:L-glutamine amido-ligase (AMP-forming) (EC 6.3.1.5, 6.3.5.1), encoded by Dfer_2832 or MetaCyc_GI24_2840_MONOMER.
- H(+) + ATP + beta-nicotinamide D-ribonucleotide <=> diphosphate(3-) + NAD(+) in the intracellular. ATP:nicotinamide-nucleotide adenylyltransferase (EC 2.7.7.1, 2.7.7.18), encoded by Dfer_3826.
- H(+) + NADP(+) + ADP <=> ATP + NAD(+) in the intracellular. ATP:NAD+ 2'-phosphotransferase (EC 2.7.1.23), encoded by Dfer_3891 or MetaCyc_GI24_3921_MONOMER.
- H(+) + diphosphate(3-) + AMP + NAD(+) <=> NH4(+) + ATP + deamido-NAD(2-) in the intracellular. deamido-NAD+:ammonia ligase (AMP-forming) (EC 6.3.1.5, 6.3.5.1), encoded by Dfer_2832 or MetaCyc_GI24_2840_MONOMER.
- H(+) + nicotinate beta-D-ribonucleotide + ATP <=> diphosphate(3-) + deamido-NAD(2-) in the intracellular. ATP:nicotinamide-nucleotide adenylyltransferase (EC 2.7.7.1, 2.7.7.18), encoded by Dfer_3826 or MetaCyc_GI24_3855_MONOMER.
- 2 H(+) + 5-phosphoribosyl diphosphate + quinolinate(2-) <=> diphosphate(3-) + CO(2) + nicotinate beta-D-ribonucleotide in the intracellular. Nicotinate-nucleotide:pyrophosphate phosphoribosyltransferase (carboxylating) (EC 2.4.2.19), encoded by Dfer_3879 or MetaCyc_GI24_3909_MONOMER.
- nicotinate beta-D-ribonucleotide + H2O <=> beta-D-ribosylnicotinate + phosphate in the intracellular. Nicotinate D-ribonucleotide phosphohydrolase (EC 3.1.3.5), encoded by Dfer_0324 or Dfer_0405 or Dfer_0474.
- H(+) + nicotinate + 5-phosphoribosyl diphosphate <=> diphosphate(3-) + nicotinate beta-D-ribonucleotide in the intracellular. Nicotinate D-ribonucleotide:diphosphate phosphoribosyltransferase (EC 2.4.2.11), encoded by Dfer_4911 or MetaCyc_GI24_4953_MONOMER.
- NADPH + NAD(+) <=> NADH(2-) + NADP(+) in the intracellular. NADPH:NAD+ oxidoreductase (EC 1.6.1.1, 1.6.1.2), encoded by Dfer_3891.
- H2O + NADP(+) <=> NAD(+) + phosphate in the intracellular. NADP+ 2'-phosphohydrolase (EC 3.1.3.-), no gene assigned.
- H2O + NAD(+) <=> 2 H(+) + AMP + beta-nicotinamide D-ribonucleotide in the intracellular. NAD+ phosphohydrolase (EC 3.6.1.22, 3.6.1.9, 6.5.1.2), encoded by MetaCyc_GI24_2282_MONOMER or MetaCyc_GI24_2894_MONOMER or MetaCyc_GI24_3014_MONOMER or MetaCyc_GI24_3015_MONOMER or MetaCyc_GI24_3406_MONOMER or MetaCyc_GI24_5385_MONOMER.
- H2O + beta-nicotinamide D-ribonucleotide <=> beta-nicotinamide D-riboside + phosphate in the intracellular. Nicotinamide ribonucleotide phosphohydrolase (EC 3.1.3.5), encoded by Dfer_0324 or Dfer_0405 or Dfer_0474 or MetaCyc_GI24_324_MONOMER or MetaCyc_GI24_455_MONOMER or MetaCyc_GI24_4699_MONOMER or MetaCyc_GI24_406_MONOMER or MetaCyc_GI24_475_MONOMER.
- Iminoaspartate + glycerone phosphate <=> 2 H2O + quinolinate(2-) + phosphate in the intracellular. glycerone phosphate:iminosuccinate alkyltransferase (cyclizing) (EC 2.5.1.72), encoded by Dfer_4733 or MetaCyc_GI24_4775_MONOMER.

Genes: Dfer_4734, MetaCyc_GI24_4776_MONOMER, Dfer_4733, MetaCyc_GI24_4775_MONOMER, Dfer_3879, MetaCyc_GI24_3909_MONOMER, Dfer_0324, Dfer_0405, Dfer_0474, Dfer_3826, MetaCyc_GI24_3855_MONOMER, Dfer_2832, MetaCyc_GI24_2840_MONOMER, Dfer_4911, MetaCyc_GI24_4953_MONOMER, MetaCyc_GI24_324_MONOMER, MetaCyc_GI24_455_MONOMER, MetaCyc_GI24_4699_MONOMER, MetaCyc_GI24_406_MONOMER, MetaCyc_GI24_475_MONOMER, Dfer_3891, MetaCyc_GI24_3921_MONOMER, MetaCyc_GI24_2282_MONOMER, MetaCyc_GI24_2894_MONOMER, MetaCyc_GI24_3014_MONOMER, MetaCyc_GI24_3015_MONOMER, MetaCyc_GI24_3406_MONOMER, MetaCyc_GI24_5385_MONOMER